One subsystem of KBase model GCF_000242595.2, a genome-scale metabolic model of Spirochaeta africana DSM 8902: 17 reactions and 3 genes.
The model file names no subsystems; reactions are grouped by the subsystem or pathway that their identifiers have in BiGG, VMH, KEGG or MetaCyc, so a group may be only a fragment of its pathway.

1. L-Glutamate:tRNA(Glu) ligase (AMP-forming), EC 6.1.1.17, 6.1.1.24
   ATP + L-Glutamate + tRNA-Glu -> PPi + AMP + H+ + L-Glutamyl-tRNA-Glu  (cytosol)
   Genes: SPIAF_RS09525

2. Fe(II):oxygen oxidoreductase, EC 1.16.3.1
   O2 + 4 H+ + 4 Fe2+ <-> 2 H2O + 4 fe3  (cytosol)
   Genes: SPIAF_RS01205

3. ATP:cobinamide Cobeta-adenosyltransferase, EC 2.5.1.17
   ATP + H+ + Cobinamide -> Triphosphate + Adenosyl cobinamide  (cytosol)

4. Adenosyl cobinamide kinase, EC 2.7.1.156
   ATP + Adenosyl cobinamide -> ADP + H+ + Adenosyl cobinamide phosphate  (cytosol)

5. Adenosyl cobinamide phosphate guanyltransferase, EC 2.7.7.62
   GTP + Adenosyl cobinamide phosphate -> PPi + H+ + Adenosylcobinamide-GDP  (cytosol)

6. Adenosylcobalamin 5'-phosphate synthase, EC 2.7.8.26
   alpha-Ribazole + Adenosylcobinamide-GDP -> H+ + GMP + Calomide  (cytosol)

7. 5-aminolevulinate hydro-lyase (adding 5-aminolevulinate and cyclizing; porphobilinogen-forming), EC 4.2.1.24
   2 5-Aminolevulinate -> 2 H2O + H+ + Porphobilinogen  (cytosol)

8. porphobilinogen:(4-[2-carboxyethyl]-3-[carboxymethyl]pyrrol-2-yl)methyltransferase (hydrolysing), EC 2.5.1.61, 4.3.1.8
   H2O + 4 Porphobilinogen -> 4 NH3 + Hydroxymethylbilane  (cytosol)

9. Hydroxymethylbilane hydro-lyase(cyclizing), EC 4.2.1.75
   Hydroxymethylbilane -> H2O + UroporphyrinogenIII  (cytosol)

10. Uroporphyrinogen-III carboxy-lyase, EC 4.1.1.37
   4 H+ + UroporphyrinogenIII -> 4 CO2 + CoproporphyrinogenIII  (cytosol)

11. Coproporphyrinogen:oxygen oxidoreductase(decarboxylating), EC 1.3.3.3
   O2 + 2 H+ + CoproporphyrinogenIII <-> 2 H2O + 2 CO2 + ProtoporphyrinogenIX  (cytosol)
   Genes: SPIAF_RS14720

12. S-Adenosyl-L-methionine:uroporphyrin-III C-methyltransferase, EC 2.1.1.107
   2 S-Adenosyl-L-methionine + UroporphyrinogenIII -> 2 S-Adenosyl-homocysteine + H+ + Precorrin 2  (cytosol)

13. S-Adenosyl-L-methionine:uroporphyrin-III C-methyltransferase, EC 1.3.1.76
   NAD + Precorrin 2 -> NADH + 2 H+ + Sirohydrochlorin  (cytosol)

14. S-Adenosyl-L-methionine:uroporphyrin-III C-methyltransferase, EC 4.99.1.4
   Sirohydrochlorin + Fe2+ -> 2 H+ + Siroheme  (cytosol)

15. Nicotinate-nucleotide:dimethylbenzimidazole phospho-D-ribosyltransferase, EC 2.4.2.21
   Nicotinate ribonucleotide + Dimethylbenzimidazole -> H+ + Niacin + alpha-Ribazole 5'-phosphate  (cytosol)

16. alpha-ribazole 5-phosphate phosphatase, EC 3.1.3.73
   H2O + alpha-Ribazole 5'-phosphate -> Phosphate + alpha-Ribazole  (cytosol)

17. protoheme ferro-lyase (protoporphyrin-forming), EC 4.99.1.1
   Protoporphyrin + Fe2+ -> Heme + 2 H+  (cytosol)

Subsystem: Porphyrin and chlorophyll metabolism